A KEGG organism pathway
Organism: Brucella abortus S19 (Prokaryotes > Bacteria > Alphaproteobacteria > Brucella)
The steps and any description are KEGG's general ones. This genome's genes are matched to them by orthology.

Genes
* BAbS19_I12030: Phosphoesterase, RecJ-like protein [K07462; EC 3.1.-.-]
* BAbS19_I10450: Single-strand binding protein [K03111]
* BAbS19_I00030: recombination protein F [K03629]
* BAbS19_I06400: Recombination protein O, RecO [K03584]
* BAbS19_I00280: recombination protein RecR [K06187]
* BAbS19_I11400: RecA bacterial DNA recombination protein [K03553]
* BAbS19_I01140: DNA polymerase I [K02335; EC 2.7.7.7]
* BAbS19_I16030: Bacterial DNA recombination protein, RuvA [K03550]
* BAbS19_I16020: Holliday junction DNA helicase RuvB [K03551; EC 5.6.2.4]
* BAbS19_I16040: Crossover junction endodeoxyribonuclease RuvC [K01159; EC 3.1.21.10]
* BAbS19_II06160: ATP-dependent DNA helicase RecG [K03655; EC 5.6.2.4]
* BAbS19_I07870: DNA polymerase III subunit alpha [K02337; EC 2.7.7.7]
* BAbS19_I00020: DNA polymerase III, beta chain [K02338; EC 2.7.7.7]
* BAbS19_I00300: DNA polymerase III subunits gamma and tau [K02343; EC 2.7.7.7]
* BAbS19_I19260: putative DNA polymerase III, delta subunit [K02340; EC 2.7.7.7]
* BAbS19_I09390: Replication factor

This pathway is Homologous recombination - Brucella abortus S19.
KEGG pathway bmc03440
Class: Genetic Information Processing > Replication and repair
